One subsystem of AGORA2 Escherichia coli KTE37, a genome-scale metabolic model of Escherichia coli KTE37, version 2.01: 17 reactions and 11 genes.

1. 8-amino-7-oxononanoate synthase, EC 2.3.1.47
   L-alanine + H+ + Pimeloyl-CoA <-> 8-Amino-7-oxononanoate + CO2 + CoA  (cytosol)

2. adenosylmethionine-8-amino-7-oxononanoate transaminase, EC 2.6.1.62
   8-Amino-7-oxononanoate + S-Adenosyl-L-methionine <-> S-Adenosyl-4-methylthio-2-oxobutanoate + 7,8-Diaminononanoate  (cytosol)
   Genes: 1169354.3.937.peg

3. dethiobiotin synthase, EC 6.3.3.3
   ATP + CO2 + 7,8-Diaminononanoate -> ADP + Dethiobiotin + 3 H+ + phosphate  (cytosol)
   Genes: 1169354.3.1708.peg or 1169354.3.941.peg

4. Biotin synthase, EC 2.8.1.6
   S-Adenosyl-L-methionine + Dethiobiotin + Sulfur -> Biotin + 5-Deoxyadenosine + H+ + L-methionine  (cytosol)
   Genes: 1169354.3.938.peg

5. Biotin-amide amidohydrolase
   Biotin amide + H2O <-> Biotin + Ammonium  (cytosol)
   Genes: WP_001572166.1 or WG5_RS17460

6. biotin-carboxyl-carrier-protein:carbon-dioxide ligase (ADP-forming)
   Holocarboxylase (biotin covalent bound to Lys residue of apoC) + ATP + Bicarbonate -> ADP + Carboxybiotin-carboxyl-carrier protein + H+ + phosphate  (cytosol)
   Genes: (WG5_RS21180 and unknown gene and WG5_RS17375 and WG5_RS21175) or WP_000815528.1

7. Biotinidase (Biotin), EC 3.5.1.12
   Biocytin + H2O -> Biotin + L-lysine  (cytosol)
   Genes: WG5_RS17460 or WP_001572166.1

8. Malonyl-CoA methyltransferase BioC, EC 2.1.1.197
   S-Adenosyl-L-methionine + Malonyl-CoA -> S-Adenosyl-L-homocysteine + Malonyl-CoA methyl ester  (cytosol)

9. Malonyl-CoA condensation catalyzed by FabH
   H+ + Malonyl-[acyl-carrier protein] + Malonyl-CoA methyl ester -> 3-ketoglutaryl-ACP methyl ester + CO2 + CoA  (cytosol)

10. 3-ketoacyl-ACP-reductase (FabG)
   3-ketoglutaryl-ACP methyl ester + H+ + NADPH -> 3-hydroxyglutaryl-ACP methyl ester + NADP+  (cytosol)

11. 3-hydroxyacyl-ACP-dehydratase (FabZ)
   3-hydroxyglutaryl-ACP methyl ester -> Enoylglutaryl-ACP methyl ester + H2O  (cytosol)

12. Enoyl-ACP-reductase (FabI)
   Enoylglutaryl-ACP methyl ester + H+ + NADPH -> Glutaryl-ACP methyl ester + NADP+  (cytosol)

13. Glutaryl-ACP condensation catalyzed by FabB or FabF
   Glutaryl-ACP methyl ester + H+ + Malonyl-[acyl-carrier protein] -> 3-ketopimeloyl-ACP methyl ester + acyl carrier protein + CO2  (cytosol)

14. 3-ketoacyl-ACP-reductase (FabG)
   3-ketopimeloyl-ACP methyl ester + H+ + NADPH -> 3-hydroxypimeloyl-ACP methyl ester + NADP+  (cytosol)

15. 3-hydroxyacyl-ACP-dehydratase (FabZ)
   3-hydroxypimeloyl-ACP methyl ester -> Enoylpimeloyl-ACP methyl ester + H2O  (cytosol)

16. Enoyl-ACP-reductase (FabI)
   Enoylpimeloyl-ACP methyl ester + H+ + NADPH -> NADP+ + Pimeloyl-ACP methyl ester  (cytosol)

17. Cleavage of ester from pimeloyl-ACP methyl ester (BioH), EC 3.1.1.85
   H2O + Pimeloyl-ACP methyl ester -> H+ + methanol + Pimeloyl-ACP  (cytosol)
   Genes: 1169354.3.4392_4.peg

Subsystem: Biotin metabolism